Shewanella_sp_S7_bc7_testmultiplegenomes (TheMEMOLab/SalmonMicrobialGenomeAtlas_SMGA): Glycerolipid metabolism
Organism: Shewanella sp. S7
4 reactions and 7 genes.
The model file names no subsystems; reactions are grouped by the subsystem or pathway that their identifiers have in BiGG, VMH, KEGG or MetaCyc, so a group may be only a fragment of its pathway.

1. ATP glycerol 3 phosphotransferase (R_rxn00615), EC 2.7.1.30
   ATP + Glycerol -> H+ + ADP + Glycerol 3-phosphate  (cytosol)
   Genes: Shewanella_sp._S7_bc7__testmultiplegenomes.RAST.CDS.3012

2. glycerol NAD plus 2 oxidoreductase (R_rxn00762), EC 1.1.1.6
   Nicotinamide adenine dinucleotide + Glycerol <-> H+ + Nicotinamide adenine dinucleotide - reduced + Dihydroxyacetone  (cytosol)
   Genes: Shewanella_sp._S7_bc7__testmultiplegenomes.RAST.CDS.1605

3. Glycerol NAD plus oxidoreductase (R_rxn00763), EC 1.1.1.-, 1.1.1.1, 1.1.1.21
   Nicotinamide adenine dinucleotide + Glycerol <-> H+ + Nicotinamide adenine dinucleotide - reduced + D-Glyceraldehyde  (cytosol)
   Genes: Shewanella_sp._S7_bc7__testmultiplegenomes.RAST.CDS.39 or Shewanella_sp._S7_bc7__testmultiplegenomes.RAST.CDS.112 or Shewanella_sp._S7_bc7__testmultiplegenomes.RAST.CDS.3954

4. D Glyceraldehyde NAD plus oxidoreductase (R_rxn01286), EC 1.2.1.3
   H2O + Nicotinamide adenine dinucleotide + D-Glyceraldehyde -> 2 H+ + Nicotinamide adenine dinucleotide - reduced + glyc_R  (cytosol)
   Genes: Shewanella_sp._S7_bc7__testmultiplegenomes.RAST.CDS.2858 or Shewanella_sp._S7_bc7__testmultiplegenomes.RAST.CDS.1577

Genes: Shewanella_sp._S7_bc7__testmultiplegenomes.RAST.CDS.3012, Shewanella_sp._S7_bc7__testmultiplegenomes.RAST.CDS.1605, Shewanella_sp._S7_bc7__testmultiplegenomes.RAST.CDS.39, Shewanella_sp._S7_bc7__testmultiplegenomes.RAST.CDS.112, Shewanella_sp._S7_bc7__testmultiplegenomes.RAST.CDS.3954, Shewanella_sp._S7_bc7__testmultiplegenomes.RAST.CDS.2858, Shewanella_sp._S7_bc7__testmultiplegenomes.RAST.CDS.1577